Glycolysis / Gluconeogenesis in Streptococcus pyogenes SSI-1
Subsystem of 193567.3 (emmamglass/PATHGENN), a genome-scale metabolic model of Streptococcus pyogenes SSI-1. It holds 24 reactions and 30 genes.
The model file names no subsystems; reactions are grouped by the subsystem or pathway that their identifiers have in BiGG, VMH, KEGG or MetaCyc, so a group may be only a fragment of its pathway.
Identifiers like pnr:AT302_01195 are KEGG genes, often of other species, which seem to stand in for this genome's matching genes.

1. ATP:alpha-D-glucose 6-phosphotransferase (rxn38359_c), EC 2.7.1.1, 2.7.1.2
   ATP + ALPHA-D-GLUCOSE ⇌ ADP + 6-O-phosphonato-alpha-D-glucopyranose + H+  (cytosol)
   Genes: pnr:AT302_01195 or spy:SPy_1529 or fmo:C4N19_01680 or ljo:LJ_0195 or myl:C3E77_01360

2. RXN-6182 (rxn38399_c), EC 5.3.1.9
   6-O-phosphonato-alpha-D-glucopyranose ⇌ 6-O-phosphonato-beta-D-fructofuranose  (cytosol)
   Genes: eri:EEI45_01100 or spg:SpyM3_0156

3. 6-phosphofructokinase (rxn38004_c), EC 2.7.1.11
   6-O-phosphonato-beta-D-fructofuranose + ATP ⇌ 1,6-di-O-phosphonato-beta-D-fructofuranose + ADP + H+  (cytosol)
   Genes: spg:SpyM3_0913

4. 1,6-Diphosphofructose aldolase (rxn38097_c), EC 4.1.2.13
   1,6-di-O-phosphonato-beta-D-fructofuranose ⇌ Glycerone-phosphate + Glyceraldehyde3-phosphate  (cytosol)
   Genes: spg:SpyM3_1630

5. Triosephosphate Isomerase (rxn33035_c), EC 5.3.1.1
   Glyceraldehyde3-phosphate ⇌ Glycerone-phosphate  (cytosol)
   Genes: spy:SPy_0613

6. 3-phosphoglyceraldehyde dehydrogenase (rxn38113_c), EC 1.2.1.12, 1.2.1.59
   NAD + Phosphate + Glyceraldehyde3-phosphate ⇌ 1,3-Bisphospho-D-glycerate + NADH + H+  (cytosol)
   Genes: spg:SpyM3_0201

7. 3-PGK (rxn38257_c), EC 2.7.2.3
   ATP + 3-Phosphoglycerate ⇌ ADP + 1,3-Bisphospho-D-glycerate  (cytosol)
   Genes: spg:SpyM3_1624 or dsd:GD606_04755

8. D-glyceraldehyde 3-phosphate:NADP+ oxidoreductase (rxn00779_c), EC 1.2.1.9
   H2O + NADP + Glyceraldehyde3-phosphate ⇌ NADPH + 2 H+ + 3-Phosphoglycerate  (cytosol)
   Genes: spb:M28_Spy1112

9. 2-Phospho-D-glycerate 2,3-phosphomutase (rxn35234_c), EC 5.4.2.1, 5.4.2.11, 5.4.2.12
   3-Phosphoglycerate ⇌ 2-Phospho-D-glycerate  (cytosol)
   Genes: spy:SPy_1429

10. 14-3-2-protein (rxn37953_c), EC 4.2.1.11
   2-Phospho-D-glycerate ⇌ H2O + Phosphoenolpyruvate  (cytosol)
   Genes: spy:SPy_0731

11. ATP:pyruvate 2-O-phosphotransferase (rxn35242_c), EC 2.7.1.40
   ADP + Phosphoenolpyruvate + H+ ⇌ ATP + Pyruvate  (cytosol)
   Genes: spg:SpyM3_0912

12. (S)-Lactate:NAD+ oxidoreductase (rxn34240_c), EC 1.1.1.27
   L-Lactate + NAD ⇌ NADH + Pyruvate + H+  (cytosol)
   Genes: spy:SPy_1151

13. pyruvate dehydrogenase E1 component alpha subunit (rxn31361_c), EC 1.2.4.1, 2.2.1.6, 4.1.1.1
   Pyruvate + TPP + H+ → 2-Hydroxyethyl-ThPP + CO2  (cytosol)
   Genes: spz:M5005_Spy0752 or spm:spyM18_1009

14. 2-(alpha-Hydroxyethyl)thiamine diphosphate:lipoamide (rxn34254_c), EC 1.2.4.1
   Lipoamide + 2-Hydroxyethyl-ThPP ⇌ TPP + S-Acetyldihydrolipoamide  (cytosol)
   Genes: spz:M5005_Spy0752 or spm:spyM18_1009

15. DIHYDLIPACETRANS-RXN (rxn38077_c), EC 2.3.1.12
   Dihydrolipoamide + Acetyl-CoA ⇌ S-Acetyldihydrolipoamide + CoA  (cytosol)
   Genes: spg:SpyM3_0663

16. ALCOHOL-DEHYDROG-RXN (rxn38034_c), EC 1.1.1.1, 1.1.1.71
   Ethanol + NAD ⇌ NADH + H+ + Acetaldehyde  (cytosol)
   Genes: spg:SpyM3_0036 or spg:SpyM3_0037 or std:SPPN_10495

17. Enzyme N6-(Dihydrolipoyl)Lysine:Nad+ Oxidoreductase; Dihydrolipoyl Dehydrogenase (rxn31329_c), EC 1.8.1.4
   Dihydrolipoamide-E + NAD ⇌ Enzyme N6-(lipoyl)lysine + NADH + H+  (cytosol)
   Genes: spg:SpyM3_0664

18. Salicin 6-phosphate glucohydrolase (rxn03482_c), EC 3.2.1.86
   Salicin-6P + H2O ⇌ Saligenin + beta-D-Glucose 6-phosphate  (cytosol)
   Genes: spg:SpyM3_1007 or spg:SpyM3_0405

19. Glucokinase (rxn33404_c), EC 2.7.1.1, 2.7.1.2
   ATP + beta-D-Glucose ⇌ beta-D-Glucose 6-phosphate + ADP + H+  (cytosol)
   Genes: pnr:AT302_01195 or spy:SPy_1529 or fmo:C4N19_01680 or ljo:LJ_0195 or myl:C3E77_01360

20. Arbutin 6-phosphate glucohydrolase (rxn03481_c), EC 3.2.1.86
   Arbutin-6P + H2O ⇌ Quinol + beta-D-Glucose 6-phosphate  (cytosol)
   Genes: spg:SpyM3_1007 or spg:SpyM3_0405

21. Glucose-6-Phosphate Isomerase (rxn34220_c), EC 5.1.3.15, 5.3.1.9
   D-glucose-6-phosphate ⇌ beta-D-Glucose 6-phosphate  (cytosol)
   Genes: eri:EEI45_01100 or spg:SpyM3_0156

22. Glucose-6-Phosphate Isomerase (rxn33486_c), EC 5.3.1.9
   beta-D-Glucose 6-phosphate ⇌ D-fructose-6-phosphate  (cytosol)
   Genes: eri:EEI45_01100 or spg:SpyM3_0156

23. Phosphoglucomutase (rxn33867_c), EC 5.4.2.2, 5.4.2.5
   Glucose-1-phosphate ⇌ D-glucose-6-phosphate  (cytosol)
   Genes: salx:SALLE_v1c03860 or spg:SpyM3_0864

24. Aldose 1-epimerase (rxn34185_c), EC 5.1.3.3
   D-Glucose ⇌ beta-D-Glucose  (cytosol)
   Genes: ssv:SSU98_0443